AGORA2 Sarcina nov ERR2221152: Reactions with no subsystem
Organism: Sarcina nov ERR2221152
11 reactions and 14 genes.

reaction | equation | compartment | EC | gene rule | PMID
ATP synthase (four protons for one ATP) | ADP [cytosol] + 4 H+ [extracellular space] + phosphate [cytosol] → ATP [cytosol] + H2O [cytosol] + 3 H+ [cytosol] | several | 3.6.3.14 | unknown gene and ERR2221152.contigs.RAST.CDS.1047 and ERR2221152.contigs.RAST.CDS.1050 and ERR2221152.contigs.RAST.CDS.1049 and ERR2221152.contigs.RAST.CDS.1046 and unknown gene and ERR2221152.contigs.RAST.CDS.1048 and unknown genes | -
cytochrome oxidase bd (ubiquinol-8: 2 protons) | 2 H+ [cytosol] + 0.5 O2 [cytosol] + Ubiquinol-8 [cytosol] → H2O [cytosol] + 2 H+ [extracellular space] + Ubiquinone-8 [cytosol] | several | 1.10.3.14 | ERR2221152.contigs.RAST.CDS.2073 and unknown genes | -
hydrogen:ferredoxin oxidoreductase | Reduced ferredoxin → Oxidized ferredoxin + Hydrogen | cytosol | 1.12.7.2 | - | -
NADH dehydrogenase (ubiquinone-8 ) | H+ + NADH + Ubiquinone-8 → NAD+ + Ubiquinol-8 | cytosol | 1.6.5.3 | ERR2221152.contigs.RAST.CDS.1425 | -
NADH dehydrogenase (demethylmenaquinone-8 & 0 protons) | 2-Demethylmenaquinone 8 + H+ + NADH → 2-Demethylmenaquinol 8 + NAD+ | cytosol | 1.6.5.3 | ERR2221152.contigs.RAST.CDS.1425 | -
Nitrate reductase (Ubiquinol-8) | 2 H+ [cytosol] + Nitrate [cytosol] + Ubiquinol-8 [cytosol] → H2O [cytosol] + 2 H+ [extracellular space] + Nitrite [cytosol] + Ubiquinone-8 [cytosol] | several | 1.7.99.4 | ERR2221152.contigs.RAST.CDS.2926 or ERR2221152.contigs.RAST.CDS.2937 | -
nitrite Reductase (NADH) | 5 H+ + 3 NADH + Nitrite → 2 H2O + 3 NAD+ + Ammonium | cytosol | 1.7.1.15 | (ERR2221152.contigs.RAST.CDS.2927 or ERR2221152.contigs.RAST.CDS.2938) or (ERR2221152.contigs.RAST.CDS.2928 or ERR2221152.contigs.RAST.CDS.2939) or ((ERR2221152.contigs.RAST.CDS.2937 or ERR2221152.contigs.RAST.CDS.2926) and ERR2221152.contigs.RAST.CDS.831 and unknown gene) | -
Nitrite reductase (NADP) | 5 H+ + 3 NADPH + Nitrite → 2 H2O + 3 NADP+ + Ammonium | cytosol | 1.7.1.4 | ERR2221152.contigs.RAST.CDS.831 or (ERR2221152.contigs.RAST.CDS.2927 or ERR2221152.contigs.RAST.CDS.2938) or (ERR2221152.contigs.RAST.CDS.2939 or ERR2221152.contigs.RAST.CDS.2928) | -
NADH dehydrogenase (menaquinone-8 & 0 protons) | H+ + Menaquinone 8 + NADH → Menaquinol 8 + NAD+ | cytosol | 1.6.5.3 | ERR2221152.contigs.RAST.CDS.1425 | -
Nitrate reductase (Menaquinol-8) | 2 H+ [cytosol] + Menaquinol 8 [cytosol] + Nitrate [cytosol] → H2O [cytosol] + 2 H+ [extracellular space] + Menaquinone 8 [cytosol] + Nitrite [cytosol] | several | 1.7.99.4 | ERR2221152.contigs.RAST.CDS.831 or (ERR2221152.contigs.RAST.CDS.2937 or ERR2221152.contigs.RAST.CDS.2926) | -
bio1 | 0.0030965 10-Formyltetrahydrofolate + 0.0030965 2-Demethylmenaquinone 8 + 0.0030965 5-Methyltetrahydrofolate + 0.0030965 acyl carrier protein + 0.025011 Peptidoglycan polymer (n subunits) + 0.0030965 Adenosylcobalamin + 0.42793 L-alanine + 0.0030965 S-Adenosyl-L-methionine + 0.2467 L-arginine + 0.20083 L-asparagine + 0.20083 L-aspartate + 40.1102 ATP + 0.0030965 calcium(2+) + 0.0030965 Chloride + 0.010648 cardiolipin (tetraoctadecanoyl, n-C18:0) + 0.010648 cardiolipin (14-methyl-hexadecanoyl, anteiso-C17) + 0.010648 cardiolipin (15-methyl-hexadecanoyl, iso-C17) + 0.0030965 CoA + 0.0030965 Co2+ + 0.084104 CTP + 0.0030965 Cu2+ + 0.076147 L-cysteine + 0.023151 dATP + 0.0088974 dCTP + 0.0088974 dGTP + DNA replication + 0.023151 dTTP + 0.0030965 FAD + 0.0030965 Fe2+ + 0.0030965 Fe3+ + 0.21909 L-glutamine + 0.21909 L-glutamate + 0.50987 Glycine + 0.001806 glycerol teichoic acid (n=45), linked, unsubstituted + 0.001806 glycerol teichoic acid (n=45), linked, D-ala substituted + 0.001806 glycerol teichoic acid (n=45), linked, glucose substituted + 0.0030965 Reduced glutathione + 0.13541 GTP + 35.5403 H2O + 0.079264 L-histidine + 0.2418 L-isoleucine + 0.0030965 potassium + 0.37539 L-leucine + 0.28544 L-lysine + 0.1278 L-methionine + 0.0030965 magnesium + 0.0030965 Mn2+ + 0.0030965 Menaquinone 8 + 0.0030965 NAD+ + 0.0030965 NADP+ + 0.010648 phosphatidylethanolamine (dioctadecanoyl, n-C18:0) + 0.010648 Phosphatidylethanolamine (14-methyl-hexadecanoyl, anteiso-C17) + 0.010648 Phosphatidylethanolamine (15-methyl-hexadecanoyl, iso-C17) + 0.010648 Phosphatidylglycerol (dioctadecanoyl, n-C18:0) + 0.010648 Phosphatidylglycerol (14-methyl-hexadecanoyl, anteiso-C17) + 0.010648 Phosphatidylglycerol (15-methyl-hexadecanoyl, iso-C17) + 0.15452 L-phenylalanine + 0.0030965 Protoheme + 0.18435 L-proline + Protein biosynthesis + 0.0030965 Putrescine + 0.0030965 Pyridoxal 5-phosphate + 0.0030965 Ubiquinone-8 + 0.0030965 Riboflavin + RNA transcription + 0.17946 L-serine + 0.0030965 Siroheme + 0.0030965 sulfate + 0.0030965 Spermidine + 0.001885 minor teichoic acid (acetylgalactosamine glucose phosphate, n=30) + 0.001806 teichuronic acid (GlcA + GalNac, 45 repeating unit) + 0.0030965 5,6,7,8-Tetrahydrofolate + 0.0030965 Thiamine diphosphate + 0.21107 L-threonine + 0.047202 L-tryptophan + 0.12068 L-tyrosine + 0.025011 Undecaprenyl diphosphate + 0.001806 UDP-D-glucuronate + 0.090832 UTP + 0.35223 L-valine + 0.0030965 Zinc → 0.025011 Peptidoglycan polymer (n-1 subunits) + 40 ADP + 0.0030965 apoprotein + Produced biomass + 0.0030965 Cobinamide + 0.0030965 5,6-Dimethylbenzimidazole + 40 H+ + 39.9969 phosphate + 0.48462 Diphosphate | cytosol | - | - | -

Genes: ERR2221152.contigs.RAST.CDS.1047, ERR2221152.contigs.RAST.CDS.1050, ERR2221152.contigs.RAST.CDS.1049, ERR2221152.contigs.RAST.CDS.1046, ERR2221152.contigs.RAST.CDS.1048, ERR2221152.contigs.RAST.CDS.2073, ERR2221152.contigs.RAST.CDS.1425, ERR2221152.contigs.RAST.CDS.2926, ERR2221152.contigs.RAST.CDS.2937, ERR2221152.contigs.RAST.CDS.831, ERR2221152.contigs.RAST.CDS.2927, ERR2221152.contigs.RAST.CDS.2938, ERR2221152.contigs.RAST.CDS.2928, ERR2221152.contigs.RAST.CDS.2939